diel_rice_poolman_model (LucianaMartins26/DielModels): Reactions with no subsystem (part 6 of 13)
Organism: an organism or community that the file does not name
3470 reactions.

1356. RXN-7985 (reac_1232_Day)
   CPD1F-131 Day + ASCORBATE Day ⇌ WATER Day + L-DEHYDRO-ASCORBATE Day + CPD1F-130 Day  (defaultCompartment Day)

1357. RXN-8090 (reac_1244_Day)
   WATER Day + CPD-7614 Day + OXYGEN-MOLECULE Day ⇌ HYDROGEN-PEROXIDE Day + CPD-7615 Day  (defaultCompartment Day)

1358. RXN-8093 (reac_1245_Day)
   WATER Day + OXYGEN-MOLECULE Day + GERANIAL Day ⇌ CPD-7618 Day + HYDROGEN-PEROXIDE Day  (defaultCompartment Day)

1359. RXN-8094 (reac_1246_Day)
   WATER Day + CPD-7620 Day + OXYGEN-MOLECULE Day ⇌ HYDROGEN-PEROXIDE Day + CPD-7619 Day  (defaultCompartment Day)

1360. RXN66-62 (reac_1542_Day)
   WATER Day + OXYGEN-MOLECULE Day + CPD-3186 Day ⇌ HYDROGEN-PEROXIDE Day + CPD-2742 Day  (defaultCompartment Day)

1361. SUPEROX-DISMUT-RXN (reac_1588_Day)
   2 SUPER-OXIDE Day + 2 PROTON Day ⇌ OXYGEN-MOLECULE Day + HYDROGEN-PEROXIDE Day  (defaultCompartment Day)

1362. URATE-OXIDASE-RXN (reac_1651_Day)
   WATER Day + OXYGEN-MOLECULE Day + URATE Day ⇌ HYDROGEN-PEROXIDE Day + 5-HYDROXYISOURATE Day  (defaultCompartment Day)

1363. 1.13.11.6-RXN (reac_18_Day)
   OXYGEN-MOLECULE Day + 3-HYDROXY-ANTHRANILATE Day ⇌ 2-AMINO-3-CARBOXYMUCONATE_SEMIALDEHYDE Day  (defaultCompartment Day)

1364. MYO-INOSITOL-OXYGENASE-RXN (reac_634_Day)
   OXYGEN-MOLECULE Day + MYO-INOSITOL Day ⇌ GLUCURONATE Day  (defaultCompartment Day)

1365. GLUCURONOKINASE-RXN (reac_454_Day)
   GLUCURONATE Day + ATP Day ⇌ ADP Day + CPD-510 Day  (defaultCompartment Day)

1366. O2_tx (O2_tx_Day)
   x_O2 Day ⇌ OXYGEN-MOLECULE Day  (defaultCompartment Day)

1367. RXN-1321 (reac_825_Day)
   LINOLENIC_ACID Day + OXYGEN-MOLECULE Day ⇌ CPD-725 Day  (defaultCompartment Day)

1368. RXN1F-19 (reac_1420_Day)
   CPD-725 Day ⇌ WATER Day + CPD-728 Day  (defaultCompartment Day)

1369. RXN-8444 (reac_1334_Day)
   WATER Day + NICOTINATE_NUCLEOTIDE Day ⇌ NIACINE Day + RIBOSE-5P Day  (defaultCompartment Day)

1370. RIB5PISOM-RXN (reac_792_Day)
   RIBOSE-5P Day ⇌ RIBULOSE-5P Day  (defaultCompartment Day)

1371. D-RIBULOKIN-RXN (reac_336_Day)
   RIBULOSE Day + ATP Day ⇌ RIBULOSE-5P Day + ADP Day  (defaultCompartment Day)

1372. RIBULP3EPIM-RXN (reac_801_Day)
   RIBULOSE-5P Day ⇌ XYLULOSE-5-PHOSPHATE Day  (defaultCompartment Day)

1373. XYLULOKIN-RXN (reac_1664_Day)
   D-XYLULOSE Day + ATP Day ⇌ XYLULOSE-5-PHOSPHATE Day + ADP Day  (defaultCompartment Day)

1374. RXN26F-4 (reac_1430_Day)
   CPD-4206 Day ⇌ CPD-4210 Day + RIBOSE-5P Day  (defaultCompartment Day)

1375. RXN26F-6 (reac_1431_Day)
   WATER Day + CPD-4205 Day ⇌ RIBOSE-5P Day + CPD-4209 Day  (defaultCompartment Day)

1376. RXN-902 (reac_1358_Day)
   WATER Day + E-PHENYLITACONYL-COA Day ⇌ CARBOXYMETHYL-HYDROXYPHENYLPROPCOA Day  (defaultCompartment Day)

1377. RXN0-2144 (reac_1370_Day)
   BETA-HYDROXY-CIS-DELTA5-DODECENOYL-ACP Day ⇌ WATER Day + TRANS-DELTA3-CIS-DELTA5-DODECENOYL-ACP Day  (defaultCompartment Day)

1378. RXN0-2382 (reac_1373_Day)
   SER Day + INDOLE Day ⇌ WATER Day + TRP Day  (defaultCompartment Day)

1379. TRP_tx (TRP_tx_Day)
   x_TRP Day ⇌ TRP Day  (defaultCompartment Day)

1380. TRYPSYN-RXN (reac_1621_Day)
   INDOLE-3-GLYCEROL-P Day + SER Day ⇌ WATER Day + TRP Day + GAP Day  (defaultCompartment Day)

1381. KDPGALDOL-RXN (reac_573_Day)
   2-KETO-3-DEOXY-6-P-GLUCONATE Day ⇌ PYRUVATE Day + GAP Day  (defaultCompartment Day)

1382. RXN0-2381 (reac_1372_Day)
   INDOLE-3-GLYCEROL-P Day ⇌ INDOLE Day + GAP Day  (defaultCompartment Day)

1383. TRIOSEPISOMERIZATION-RXN (reac_1618_Day)
   GAP Day ⇌ DIHYDROXY-ACETONE-PHOSPHATE Day  (defaultCompartment Day)

1384. RXN-8631 (reac_1353_Day)
   FRU1P Day ⇌ DIHYDROXY-ACETONE-PHOSPHATE Day + GLYCERALD Day  (defaultCompartment Day)

1385. DHDOGALDOL-RXN (reac_352_Day)
   2-DEHYDRO-3-DEOXY-D-GLUCONATE Day ⇌ PYRUVATE Day + GLYCERALD Day  (defaultCompartment Day)

1386. ADCLY-RXN (reac_197_Day)
   4-AMINO-4-DEOXYCHORISMATE Day ⇌ P-AMINO-BENZOATE Day + PYRUVATE Day  (defaultCompartment Day)

1387. D-LACTATE-DEHYDROGENASE-(CYTOCHROME)-RXN (reac_334_Day)
   D-LACTATE Day + 2 Cytochromes-C Day ⇌ 2 Cytochromes-C-Reduced Day + PYRUVATE Day  (defaultCompartment Day)

1388. RXN-1981 (reac_856_Day)
   ISOCHORISMATE Day ⇌ CPD-110 Day + PYRUVATE Day  (defaultCompartment Day)

1389. chl PYR tx (chl_PYR_tx_Day)
   PYRUVATE Day ⇌ PYR_str Day  (defaultCompartment Day)

1390. mit Pyr tx (mit_Pyr_tx_Day)
   PYRUVATE Day ⇌ Pyr Day  (defaultCompartment Day)

1391. 1.10.2.2-RXN (reac_17_Day)
   Ubiquinols Day + 2 Cytochromes-C Day ⇌ 2 Cytochromes-C-Reduced Day + Ubiquinones Day  (defaultCompartment Day)

1392. NITRITE-REDUCTASE-(CYTOCHROME)-RXN (reac_659_Day)
   NITRIC-OXIDE Day + Cytochromes-C Day ⇌ Cytochromes-C-Reduced Day + NITRITE Day  (defaultCompartment Day)

1393. SO3OXTFER-RXN (reac_1563_Day)
   2 Cytochromes-C-Reduced Day + SULFATE Day ⇌ SO3 Day + 2 Cytochromes-C Day  (defaultCompartment Day)

1394. THIOSULFATE-SULFURTRANSFERASE-RXN (reac_1598_Day)
   HCN Day + S2O3 Day ⇌ HSCN Day + SO3 Day  (defaultCompartment Day)

1395. RXN-1407 (reac_837_Day)
   INDOLE-3-GLYCEROL-P Day ⇌ GLYCEROL-3P Day + INDOLE Day  (defaultCompartment Day)

1396. GLYCEROL-KIN-RXN (reac_481_Day)
   ATP Day + GLYCEROL Day ⇌ GLYCEROL-3P Day + ADP Day  (defaultCompartment Day)

1397. TRYPTOPHAN-2,3-DIOXYGENASE-RXN (reac_1623_Day)
   TRP Day + OXYGEN-MOLECULE Day ⇌ N-FORMYLKYNURENINE Day  (defaultCompartment Day)

1398. RXN0-5181 (reac_1384_Day)
   WATER Day + 6 1-4-alpha-D-Glucan Day ⇌ MALTOHEXAOSE Day  (defaultCompartment Day)

1399. RXN0-747 (reac_1394_Day)
   GLUTAREDOXIN-1-REDUCED Day + ADP Day ⇌ WATER Day + GLUTAREDOXIN-1-OXIDIZED Day + DADP Day  (defaultCompartment Day)

1400. DADPKIN-RXN (reac_337_Day)
   DADP Day + ATP Day ⇌ ADP Day + DATP Day  (defaultCompartment Day)

1401. RXN0-745 (reac_1392_Day)
   ATP Day ⇌ DATP Day  (defaultCompartment Day)

1402. RXN0-748 (reac_1395_Day)
   GDP Day + GLUTAREDOXIN-1-REDUCED Day ⇌ WATER Day + DGDP Day + GLUTAREDOXIN-1-OXIDIZED Day  (defaultCompartment Day)

1403. DGDPKIN-RXN (reac_350_Day)
   DGDP Day + ATP Day ⇌ DGTP Day + ADP Day  (defaultCompartment Day)

1404. RXN0-746 (reac_1393_Day)
   GTP Day ⇌ DGTP Day  (defaultCompartment Day)

1405. GMKALT-RXN (reac_494_Day)
   DGMP Day + ATP Day ⇌ DGDP Day + ADP Day  (defaultCompartment Day)

1406. RXN0-902 (reac_1400_Day)
   WATER Day + HYPOXANTHINE Day ⇌ XANTHINE Day + 2 PROTON Day  (defaultCompartment Day)

1407. mit Complex V (mit_Complex_V_Day)
   4 PROTON Day + Pi Day + ADP Day ⇌ 4 Proton Day + ATP Day  (defaultCompartment Day)

1408. RXN1F-143 (reac_1403_Day)
   OXYGEN-MOLECULE Day + CPD1F-95 Day ⇌ WATER Day + CPD-695 Day  (defaultCompartment Day)

1409. RXN1F-88 (reac_1427_Day)
   OXYGEN-MOLECULE Day + CHLOROPHYLL-A Day ⇌ WATER Day + CHLOROPHYLL-B Day  (defaultCompartment Day)

1410. RXN3O-1380 (reac_1434_Day)
   DIHYDRO-SPHINGOSINE Day + NADPH Day + OXYGEN-MOLECULE Day ⇌ WATER Day + PHYTOSPINGOSINE Day + NADP Day  (defaultCompartment Day)

1411. RXN3O-145 (reac_1435_Day)
   NADPH Day + 44-DIMETHYL-CHOLESTA-812-24-TRIENOL Day ⇌ NADP Day + 44-DIMETHYL-824-CHOLESTADIENOL Day  (defaultCompartment Day)

1412. RXN3O-218 (reac_1439_Day)
   EPISTEROL Day + NADPH Day + OXYGEN-MOLECULE Day ⇌ 2 WATER Day + 572428-ERGOSTATRIENOL Day + NADP Day  (defaultCompartment Day)

1413. RXN3O-227 (reac_1440_Day)
   572428-ERGOSTATRIENOL Day + NADPH Day + OXYGEN-MOLECULE Day ⇌ 2 WATER Day + 57222428-ERGOSTATETRAENOL Day + NADP Day  (defaultCompartment Day)

1414. RXN66-10 (reac_1463_Day)
   NADPH Day + LANOSTEROL Day ⇌ CPD-8606 Day + NADP Day  (defaultCompartment Day)

1415. RXN66-11 (reac_1466_Day)
   CPD-8606 Day + NADPH Day + OXYGEN-MOLECULE Day ⇌ WATER Day + CPD-8607 Day + NADP Day  (defaultCompartment Day)

1416. RXN66-12 (reac_1467_Day)
   CPD-8607 Day + NADPH Day + OXYGEN-MOLECULE Day ⇌ 2 WATER Day + CPD-8608 Day + NADP Day  (defaultCompartment Day)

1417. RXN66-14 (reac_1469_Day)
   NADPH Day + CPD-8609 Day ⇌ CPD-8610 Day + NADP Day  (defaultCompartment Day)

1418. RXN66-146 (reac_1473_Day)
   NICOTINE Day + NADPH Day + OXYGEN-MOLECULE Day ⇌ WATER Day + NADP Day + CPD-3187 Day  (defaultCompartment Day)

1419. RXN66-15-(NADP) (reac_1476_Day)
   NADPH Day + CPD-8610 Day + OXYGEN-MOLECULE Day ⇌ WATER Day + CPD-8611 Day + NADP Day  (defaultCompartment Day)

1420. RXN66-16-(NADP) (reac_1478_Day)
   NADPH Day + CPD-8611 Day + OXYGEN-MOLECULE Day ⇌ 2 WATER Day + CPD-8612 Day + NADP Day  (defaultCompartment Day)

1421. RXN66-161 (reac_1479_Day)
   NADPH Day + OXYGEN-MOLECULE Day + CPD-2742 Day ⇌ WATER Day + NADP Day + CPD-2750 Day  (defaultCompartment Day)

1422. RXN66-163 (reac_1481_Day)
   NADPH Day + OXYGEN-MOLECULE Day + CPD-2742 Day ⇌ WATER Day + CPD-2751 Day + NADP Day  (defaultCompartment Day)

1423. RXN66-169 (reac_1485_Day)
   NADPH Day + OXYGEN-MOLECULE Day + CPD-2742 Day ⇌ WATER Day + CPD-3188 Day + NADP Day  (defaultCompartment Day)

1424. RXN66-17-(NADP) (reac_1487_Day)
   CPD-8612 Day + NADPH Day + OXYGEN-MOLECULE Day ⇌ WATER Day + NADP Day + CPD-8613 Day  (defaultCompartment Day)

1425. RXN66-18-(NADP) (reac_1489_Day)
   CPD-8613 Day + NADP Day ⇌ NADPH Day + CPD-8614 Day + CARBON-DIOXIDE Day  (defaultCompartment Day)

1426. RXN66-181 (reac_1490_Day)
   CPD-3481 Day + NADPH Day + OXYGEN-MOLECULE Day ⇌ WATER Day + CPD-3483 Day + NADP Day  (defaultCompartment Day)

1427. RXN66-19 (reac_1494_Day)
   NADPH Day + CPD-8614 Day ⇌ CPD-4184 Day + NADP Day  (defaultCompartment Day)

1428. RXN66-20-(NADP) (reac_1496_Day)
   CPD-4184 Day + NADPH Day + OXYGEN-MOLECULE Day ⇌ WATER Day + NADP Day + CPD-8617 Day  (defaultCompartment Day)

1429. RXN66-21-(NADP) (reac_1498_Day)
   NADPH Day + OXYGEN-MOLECULE Day + CPD-8617 Day ⇌ 2 WATER Day + CPD-8618 Day + NADP Day  (defaultCompartment Day)

1430. RXN66-22-(NADP) (reac_1500_Day)
   NADPH Day + CPD-8618 Day + OXYGEN-MOLECULE Day ⇌ WATER Day + CPD-8619 Day + NADP Day  (defaultCompartment Day)

1431. RXN66-23-(NADP) (reac_1503_Day)
   NADP Day + CPD-8619 Day ⇌ NADPH Day + CPD-8620 Day + CARBON-DIOXIDE Day  (defaultCompartment Day)

1432. RXN66-24 (reac_1504_Day)
   NADPH Day + CPD-8620 Day ⇌ CPD-8621 Day + NADP Day  (defaultCompartment Day)

1433. RXN66-26-(NADP) (reac_1508_Day)
   5-ALPHA-CHOLESTA-724-DIEN-3-BETA-OL Day + NADPH Day + OXYGEN-MOLECULE Day ⇌ 2 WATER Day + CPD-8646 Day + NADP Day  (defaultCompartment Day)

1434. RXN66-27 (reac_1509_Day)
   NADPH Day + CPD-8646 Day ⇌ NADP Day + DESMOSTEROL-CPD Day  (defaultCompartment Day)

1435. RXN66-28 (reac_1510_Day)
   NADPH Day + DESMOSTEROL-CPD Day ⇌ NADP Day + CHOLESTEROL Day  (defaultCompartment Day)

1436. CHOLESTEROL_tx (CHOLESTEROL_tx_Day)
   x_CHOLESTEROL Day ⇌ CHOLESTEROL Day  (defaultCompartment Day)

1437. RXN66-323 (reac_1540_Day)
   NADPH Day + CPD-4187 Day ⇌ NADP Day + CHOLESTEROL Day  (defaultCompartment Day)

1438. RXN66-281-(NADP) (reac_1512_Day)
   NADPH Day + CPD-465 Day ⇌ SQUALENE Day + PPI Day + NADP Day  (defaultCompartment Day)

1439. RXN66-282 (reac_1513_Day)
   NADPH Day + SQUALENE Day + OXYGEN-MOLECULE Day ⇌ WATER Day + EPOXYSQUALENE Day + NADP Day  (defaultCompartment Day)

1440. CYCLOARTENOL-SYNTHASE-RXN (reac_316_Day)
   EPOXYSQUALENE Day ⇌ CYCLOARTENOL Day  (defaultCompartment Day)

1441. LANOSTEROL-SYNTHASE-RXN (reac_590_Day)
   EPOXYSQUALENE Day ⇌ LANOSTEROL Day  (defaultCompartment Day)

1442. RXN66-303 (reac_1515_Day)
   LANOSTEROL Day + NADPH Day + OXYGEN-MOLECULE Day ⇌ WATER Day + CPD-4568 Day + NADP Day  (defaultCompartment Day)

1443. RXN66-304 (reac_1516_Day)
   NADPH Day + CPD-4568 Day + OXYGEN-MOLECULE Day ⇌ 2 WATER Day + NADP Day + CPD-4573 Day  (defaultCompartment Day)

1444. RXN66-310-(NADP) (reac_1519_Day)
   44-DIMETHYL-824-CHOLESTADIENOL Day + NADPH Day + OXYGEN-MOLECULE Day ⇌ WATER Day + CPD-4575 Day + NADP Day  (defaultCompartment Day)

1445. RXN66-311-(NADP) (reac_1521_Day)
   NADPH Day + CPD-4575 Day + OXYGEN-MOLECULE Day ⇌ 2 WATER Day + NADP Day + CPD-4576 Day  (defaultCompartment Day)

1446. RXN66-312-(NADP) (reac_1523_Day)
   NADPH Day + OXYGEN-MOLECULE Day + CPD-4576 Day ⇌ WATER Day + CPD-4577 Day + NADP Day  (defaultCompartment Day)

1447. RXN66-313-(NADP) (reac_1525_Day)
   NADP Day + CPD-4577 Day ⇌ NADPH Day + CPD-4578 Day + CARBON-DIOXIDE Day  (defaultCompartment Day)

1448. RXN66-314 (reac_1526_Day)
   NADPH Day + CPD-4578 Day ⇌ 4-METHYL-824-CHOLESTADIENOL Day + NADP Day  (defaultCompartment Day)

1449. RXN66-315-(NADP) (reac_1528_Day)
   4-METHYL-824-CHOLESTADIENOL Day + NADPH Day + OXYGEN-MOLECULE Day ⇌ WATER Day + CPD-4579 Day + NADP Day  (defaultCompartment Day)

1450. RXN66-316-(NADP) (reac_1530_Day)
   NADPH Day + CPD-4579 Day + OXYGEN-MOLECULE Day ⇌ 2 WATER Day + CPD-4580 Day + NADP Day  (defaultCompartment Day)

1451. RXN66-317-(NADP) (reac_1532_Day)
   NADPH Day + CPD-4580 Day + OXYGEN-MOLECULE Day ⇌ WATER Day + CPD-4702 Day + NADP Day  (defaultCompartment Day)

1452. RXN66-318-(NADP) (reac_1534_Day)
   NADP Day + CPD-4702 Day ⇌ NADPH Day + CPD-4581 Day + CARBON-DIOXIDE Day  (defaultCompartment Day)

1453. RXN66-319 (reac_1535_Day)
   NADPH Day + CPD-4581 Day ⇌ ZYMOSTEROL Day + NADP Day  (defaultCompartment Day)

1454. RXN66-321 (reac_1537_Day)
   NADPH Day + 5-ALPHA-CHOLESTA-724-DIEN-3-BETA-OL Day ⇌ NADP Day + CPD-4186 Day  (defaultCompartment Day)

1455. RXN66-322-(NADP) (reac_1539_Day)
   CPD-4186 Day + NADPH Day + OXYGEN-MOLECULE Day ⇌ WATER Day + CPD-4187 Day + NADP Day  (defaultCompartment Day)

1456. RXN66-61 (reac_1541_Day)
   NADPH Day + NICOTINE Day ⇌ NADP Day + CPD-3186 Day  (defaultCompartment Day)

1457. RXN66-81 (reac_1543_Day)
   NICOTINE Day + NADPH Day + OXYGEN-MOLECULE Day ⇌ WATER Day + NADP Day + CPD-2743 Day  (defaultCompartment Day)

1458. SHIKIMATE-5-DEHYDROGENASE-RXN (reac_1561_Day)
   NADP Day + SHIKIMATE Day ⇌ NADPH Day + 3-DEHYDRO-SHIKIMATE Day  (defaultCompartment Day)

1459. TRANS-CINNAMATE-2-MONOOXYGENASE-RXN (reac_1612_Day)
   CPD-674 Day + NADPH Day + OXYGEN-MOLECULE Day ⇌ WATER Day + 2-COUMARATE Day + NADP Day  (defaultCompartment Day)

1460. TRANS-CINNAMATE-4-MONOOXYGENASE-RXN (reac_1613_Day)
   CPD-674 Day + NADPH Day + OXYGEN-MOLECULE Day ⇌ WATER Day + COUMARATE Day + NADP Day  (defaultCompartment Day)

1461. TROPINONE-REDUCTASE-RXN (reac_1619_Day)
   PSEUDOTROPINE Day + NADP Day ⇌ NADPH Day + TROPINONE Day  (defaultCompartment Day)

1462. UDPNACETYLMURAMATEDEHYDROG-RXN (reac_1644_Day)
   NADP Day + UDP-N-ACETYLMURAMATE Day ⇌ NADPH Day + UDP-ACETYL-CARBOXYVINYL-GLUCOSAMINE Day  (defaultCompartment Day)

1463. UDPNACETYLGLUCOSAMENOLPYRTRANS-RXN (reac_1643_Day)
   PHOSPHO-ENOL-PYRUVATE Day + UDP-N-ACETYL-D-GLUCOSAMINE Day ⇌ Pi Day + UDP-ACETYL-CARBOXYVINYL-GLUCOSAMINE Day  (defaultCompartment Day)

1464. S-ADENMETSYN-RXN (reac_1550_Day)
   WATER Day + MET Day + ATP Day ⇌ PPI Day + S-ADENOSYLMETHIONINE Day + Pi Day  (defaultCompartment Day)

1465. SULFATE-ADENYLYLTRANS-RXN (reac_1585_Day)
   SULFATE Day + ATP Day ⇌ APS Day + PPI Day  (defaultCompartment Day)

1466. THI-P-SYN-RXN (reac_1593_Day)
   THZ-P Day + AMINO-HYDROXYMETHYL-METHYLPYRIMIDINE-PP Day ⇌ PPI Day + THIAMINE-P Day  (defaultCompartment Day)

1467. THI-P-KIN-RXN (reac_1592_Day)
   THIAMINE-P Day + ATP Day ⇌ THIAMINE-PYROPHOSPHATE Day + ADP Day  (defaultCompartment Day)

1468. THIAMIN-PYROPHOSPHOKINASE-RXN (reac_1594_Day)
   THIAMINE Day + ATP Day ⇌ AMP Day + THIAMINE-PYROPHOSPHATE Day  (defaultCompartment Day)

1469. THIKIN-RXN (reac_1596_Day)
   THIAMINE Day + ATP Day ⇌ THIAMINE-P Day + ADP Day  (defaultCompartment Day)

1470. SAICARSYN-RXN (reac_1552_Day)
   L-ASPARTATE Day + PHOSPHORIBOSYL-CARBOXY-AMINOIMIDAZOLE Day + ATP Day ⇌ ADP Day + P-RIBOSYL-4-SUCCCARB-AMINOIMIDAZOLE Day + Pi Day  (defaultCompartment Day)

1471. SUCROSE-PHOSPHATASE-RXN (reac_1581_Day)
   WATER Day + SUCROSE-6P Day ⇌ Pi Day + SUCROSE Day  (defaultCompartment Day)

1472. THRESYN-RXN (reac_1603_Day)
   WATER Day + O-PHOSPHO-L-HOMOSERINE Day ⇌ Pi Day + THR Day  (defaultCompartment Day)

1473. THYM-PHOSPH-RXN (reac_1606_Day)
   Pi Day + THYMIDINE Day ⇌ DEOXY-RIBOSE-1P Day + THYMINE Day  (defaultCompartment Day)

1474. D-PPENTOMUT-RXN (reac_335_Day)
   DEOXY-RIBOSE-1P Day ⇌ DEOXY-RIBOSE-5P Day  (defaultCompartment Day)

1475. TREHALOSEPHOSPHA-RXN (reac_1617_Day)
   WATER Day + TREHALOSE-6P Day ⇌ Pi Day + TREHALOSE Day  (defaultCompartment Day)

1476. UDP-NACMURALGLDAPLIG-RXN (reac_1639_Day)
   UDP-AA-GLUTAMATE Day + ATP Day + MESO-DIAMINOPIMELATE Day ⇌ ADP Day + Pi Day + UDP-AAGM-DIAMINOHEPTANEDIOATE Day  (defaultCompartment Day)

1477. XMPXAN-RXN (reac_1662_Day)
   WATER Day + XANTHOSINE-5-PHOSPHATE Day ⇌ XANTHOSINE Day + Pi Day  (defaultCompartment Day)

1478. chl PGly tx (chl_PGly_tx_Day)
   CPD-67 Day + Pi_str Day ⇌ Pi Day + PGly_str Day  (defaultCompartment Day)

1479. THREONINE-ALDOLASE-RXN (reac_1601_Day)
   THR Day ⇌ GLY Day + ACETALD Day  (defaultCompartment Day)

1480. THR_tx (THR_tx_Day)
   x_THR Day ⇌ THR Day  (defaultCompartment Day)

1481. SUC_tx (SUC_tx_Day)
   x_SUCROSE Day ⇌ SUCROSE Day  (defaultCompartment Day)

1482. 2.5.1.43-RXN (reac_103_Day)
   3 S-ADENOSYLMETHIONINE Day ⇌ CPD-463 Day + 3 5-METHYLTHIOADENOSINE Day  (defaultCompartment Day)

1483. 4.4.1.14-RXN (reac_167_Day)
   S-ADENOSYLMETHIONINE Day ⇌ CPD-68 Day + 5-METHYLTHIOADENOSINE Day  (defaultCompartment Day)

1484. RXN66-82 (reac_1544_Day)
   NICOTINE Day + S-ADENOSYLMETHIONINE Day ⇌ ADENOSYL-HOMO-CYS Day + CPD-3183 Day  (defaultCompartment Day)

1485. SAMDECARB-RXN (reac_1553_Day)
   S-ADENOSYLMETHIONINE Day ⇌ S-ADENOSYLMETHIONINAMINE Day + CARBON-DIOXIDE Day  (defaultCompartment Day)

1486. THREOSPON-RXN (reac_1602_Day)
   AMINO-OXOBUT Day ⇌ AMINO-ACETONE Day + CARBON-DIOXIDE Day  (defaultCompartment Day)

1487. TYROSINE-DECARBOXYLASE-RXN (reac_1631_Day)
   TYR Day ⇌ TYRAMINE Day + CARBON-DIOXIDE Day  (defaultCompartment Day)

1488. UROGENDECARBOX-RXN (reac_1656_Day)
   UROPORPHYRINOGEN-III Day ⇌ COPROPORPHYRINOGEN_III Day + 4 CARBON-DIOXIDE Day  (defaultCompartment Day)

1489. chl CO2 tx (chl_CO2_tx_Day)
   CARBON-DIOXIDE Day ⇌ CO2_str Day  (defaultCompartment Day)

1490. chl_Rubisco (chl_Rubisco_Day)
   RuBP_str Day + CO2_str Day ⇌ 2 PGA_str Day  (defaultCompartment Day)

1491. mit CO2 tx (mit_CO2_tx_Day)
   CARBON-DIOXIDE Day ⇌ mit_CO2 Day  (defaultCompartment Day)

1492. RXN66-103 (reac_1465_Day)
   WATER Day + CPD-2748 Day ⇌ CPD-2749 Day  (defaultCompartment Day)

1493. RXN6666-2 (reac_1546_Day)
   WATER Day + CPD-7598 Day ⇌ ETHANOL-AMINE Day + ARACHIDONIC_ACID Day  (defaultCompartment Day)

1494. ETHANOLAMINE-KINASE-RXN (reac_390_Day)
   ETHANOL-AMINE Day + ATP Day ⇌ ADP Day + PHOSPHORYL-ETHANOLAMINE Day  (defaultCompartment Day)

1495. SPHINGANINE-1-PHOSPHATE-ALDOLASE-RXN (reac_1567_Day)
   CPD-649 Day ⇌ PALMITALDEHYDE Day + PHOSPHORYL-ETHANOLAMINE Day  (defaultCompartment Day)

1496. SPONTPRO-RXN (reac_1569_Day)
   L-GLUTAMATE_GAMMA-SEMIALDEHYDE Day ⇌ WATER Day + l-delta(1)-pyrroline_5-carboxylate Day  (defaultCompartment Day)

1497. TIGLYLCOA-HYDROXY-RXN (reac_1608_Day)
   WATER Day + TIGLYL-COA Day ⇌ 2-METHYL-3-HYDROXY-BUTYRYL-COA Day  (defaultCompartment Day)

1498. UROGENIIISYN-RXN (reac_1657_Day)
   HYDROXYMETHYLBILANE Day ⇌ WATER Day + UROPORPHYRINOGEN-III Day  (defaultCompartment Day)

1499. RXN66-25 (reac_1506_Day)
   CPD-8621 Day ⇌ CPD-4186 Day  (defaultCompartment Day)

1500. RXN66-320 (reac_1536_Day)
   ZYMOSTEROL Day ⇌ 5-ALPHA-CHOLESTA-724-DIEN-3-BETA-OL Day  (defaultCompartment Day)

1501. RXN-5423 (reac_1034_Day)
   CPD-341 Day + 0.5 OXYGEN-MOLECULE Day ⇌ INDOLE-3-GLYCOL Day  (defaultCompartment Day)

1502. RXN-5443 (reac_1037_Day)
   INDOLE-3-GLYCOL Day ⇌ INDOLE-3-KETOL Day  (defaultCompartment Day)

1503. RXN-698 (reac_1106_Day)
   OXYGEN-MOLECULE Day + CPD-7424 Day ⇌ CPD1F-4 Day + CPD1F-92 Day  (defaultCompartment Day)

1504. RXN-8469 (reac_1336_Day)
   CPD1F-130 Day + 2 OXYGEN-MOLECULE Day ⇌ CPD-8660 Day + 2 CPD-8661 Day  (defaultCompartment Day)

1505. RXN-8495 (reac_1338_Day)
   OXYGEN-MOLECULE Day + LINOLEIC_ACID Day ⇌ CPD-8677 Day  (defaultCompartment Day)

1506. RXN-8502 (reac_1340_Day)
   CPD-8677 Day ⇌ CPD-8686 Day + CPD-8684 Day  (defaultCompartment Day)

1507. RXN-8503 (reac_1341_Day)
   CPD-8678 Day ⇌ CPD-8686 Day + CPD-8685 Day  (defaultCompartment Day)

1508. RXN-8497 (reac_1339_Day)
   LINOLENIC_ACID Day + OXYGEN-MOLECULE Day ⇌ CPD-8678 Day  (defaultCompartment Day)

1509. RXN66-166 (reac_1483_Day)
   0.5 OXYGEN-MOLECULE Day + CPD-2742 Day ⇌ CPD-3185 Day  (defaultCompartment Day)

1510. TYROSINE-3-MONOOXYGENASE-RXN (reac_1629_Day)
   OXYGEN-MOLECULE Day + TYR Day + TETRA-H-BIOPTERIN Day ⇌ L-DIHYDROXY-PHENYLALANINE Day + CPD-5881 Day  (defaultCompartment Day)

1511. chl O2 tx (chl_O2_tx_Day)
   OXYGEN-MOLECULE Day ⇌ O2_str Day  (defaultCompartment Day)

1512. mit O2 tx (mit_O2_tx_Day)
   OXYGEN-MOLECULE Day ⇌ mit_O2 Day  (defaultCompartment Day)

1513. mit Suc tx (mit_Suc_tx_Day)
   SUC Day ⇌ Suc Day  (defaultCompartment Day)

1514. RXN-7647 (reac_1154_Day)
   CPD-6993 Day ⇌ CPD-6991 Day  (defaultCompartment Day)

1515. TYROSINE-AMINOTRANSFERASE-RXN (reac_1630_Day)
   TYR Day + 2-KETOGLUTARATE Day ⇌ P-HYDROXY-PHENYLPYRUVATE Day + GLT Day  (defaultCompartment Day)

1516. TYR_tx (TYR_tx_Day)
   x_TYR Day ⇌ TYR Day  (defaultCompartment Day)

1517. BUTYRYL-COA-DEHYDROGENASE-RXN (reac_283_Day)
   BUTYRYL-COA Day + ETF-OXIDIZED Day ⇌ ETF-REDUCED Day + CROTONYL-COA Day  (defaultCompartment Day)

1518. B ALA tx (B_ALA_tx_Day)
   x_BALANINE Day ⇌ B-ALANINE Day  (defaultCompartment Day)

1519. CHL A tx (CHL_A_tx_Day)
   x_CHLOROPHYLLA Day ⇌ CHLOROPHYLL-A Day  (defaultCompartment Day)

1520. SER_tx (SER_tx_Day)
   x_SER Day ⇌ SER Day  (defaultCompartment Day)

1521. RXN0-306 (reac_1376_Day)
   ARSENATE Day + 2 GLUTATHIONE Day ⇌ CPD-763 Day + OXIDIZED-GLUTATHIONE Day  (defaultCompartment Day)

1522. RXN-7422 (reac_1132_Day)
   DIHYDROSTERCULIC-ACID Day ⇌ STERCULATE Day  (defaultCompartment Day)

1523. LYS_tx (LYS_tx_Day)
   x_LYS Day ⇌ LYS Day  (defaultCompartment Day)

1524. chl_TPI (chl_TPI_Day)
   GAP_str Day ⇌ DHAP_str Day  (defaultCompartment Day)

1525. chl_NADPOxid (chl_NADPOxid_Day)
   NADPH_str Day ⇌ NADP_str Day  (defaultCompartment Day)

1526. chl_PPase (chl_PPase_Day)
   PPI_str Day ⇌ 2 Pi_str Day  (defaultCompartment Day)

1527. RXN-3523 (reac_912_Day)
   2 CPD-318 Day ⇌ L-DEHYDRO-ASCORBATE Day + ASCORBATE Day  (defaultCompartment Day)

1528. RIBOFLAVIN-SYN-RXN (reac_793_Day)
   2 DIMETHYL-D-RIBITYL-LUMAZINE Day ⇌ AMINO-RIBOSYLAMINO-1H-3H-PYR-DIONE Day + RIBOFLAVIN Day  (defaultCompartment Day)

1529. RIBOFLAVINKIN-RXN (reac_794_Day)
   RIBOFLAVIN Day + ATP Day ⇌ FMN Day + ADP Day  (defaultCompartment Day)

1530. R343-RXN (reac_772_Day)
   FMN Day + 2 CPD-689 Day ⇌ 2 CPD-694 Day + FMNH2 Day  (defaultCompartment Day)

1531. PHOSMANMUT-RXN (reac_699_Day)
   MANNOSE-1P Day ⇌ MANNOSE-6P Day  (defaultCompartment Day)

1532. SHIKIMATE-KINASE-RXN (reac_1562_Day)
   SHIKIMATE Day + ATP Day ⇌ ADP Day + SHIKIMATE-5P Day  (defaultCompartment Day)

1533. MMUM-RXN (reac_630_Day)
   CPD-397 Day + HOMO-CYS Day ⇌ 2 MET Day  (defaultCompartment Day)

1534. MET_tx (MET_tx_Day)
   x_MET Day ⇌ MET Day  (defaultCompartment Day)

1535. RXN0-743 (reac_1391_Day)
   CPD0-181 Day ⇌ PHOSPHORIBOSYL-CARBOXY-AMINOIMIDAZOLE Day  (defaultCompartment Day)

1536. DIAMINOPIMEPIM-RXN (reac_355_Day)
   LL-DIAMINOPIMELATE Day ⇌ MESO-DIAMINOPIMELATE Day  (defaultCompartment Day)

1537. GDPPYPHOSKIN-RXN (reac_433_Day)
   GDP Day + ATP Day ⇌ AMP Day + GUANOSINE-5DP-3DP Day  (defaultCompartment Day)

1538. chl Star tx (chl_Star_tx_Day)
   Starch_str Day ⇌ 1-4-alpha-D-Glucan Day  (defaultCompartment Day)

1539. ALPHA-AMYL-RXN (reac_233_Day)
   5 1-4-alpha-D-Glucan Day ⇌ MALTOPENTAOSE Day  (defaultCompartment Day)

1540. STARCH_tx (STARCH_tx_Day)
   x_STARCH Day ⇌ 1-4-alpha-D-Glucan Day  (defaultCompartment Day)

1541. mit OAA tx (mit_OAA_tx_Day)
   OXALACETIC_ACID Day ⇌ OxalAc Day  (defaultCompartment Day)

1542. UMP_tx (UMP_tx_Day)
   x_UMP Day ⇌ UMP Day  (defaultCompartment Day)

1543. URIDINEKIN-RXN (reac_1654_Day)
   URIDINE Day + ATP Day ⇌ ADP Day + UMP Day  (defaultCompartment Day)

1544. URKI-RXN (reac_1655_Day)
   GTP Day + URIDINE Day ⇌ GDP Day + UMP Day  (defaultCompartment Day)

1545. RXN-5467 (reac_1044_Day)
   CPD-5165 Day + CPD-171 Day ⇌ CPD-5166 Day + DOLICHOLP Day  (defaultCompartment Day)

1546. RXN-5468 (reac_1045_Day)
   CPD-5166 Day + CPD-171 Day ⇌ CPD-5167 Day + DOLICHOLP Day  (defaultCompartment Day)

1547. RXN-5469 (reac_1046_Day)
   CPD-5167 Day + CPD-171 Day ⇌ DOLICHOLP Day + CPD-5168 Day  (defaultCompartment Day)

1548. RXN-5470 (reac_1047_Day)
   CPD-5168 Day + CPD-166 Day ⇌ DOLICHOLP Day + CPD-5169 Day  (defaultCompartment Day)

1549. RXN-5471 (reac_1048_Day)
   CPD-5169 Day + CPD-166 Day ⇌ DOLICHOLP Day + CPD-5170 Day  (defaultCompartment Day)

1550. RXN-5472 (reac_1049_Day)
   CPD-166 Day + CPD-5170 Day ⇌ OLIGOSACCHARIDE-DIPHOSPHODOLICHOL Day + DOLICHOLP Day  (defaultCompartment Day)

1551. CHORISMATEMUT-RXN (reac_303_Day)
   CHORISMATE Day ⇌ PREPHENATE Day  (defaultCompartment Day)

1552. RXN-8443 (reac_1333_Day)
   CPD-8259 Day + ATP Day ⇌ NICOTINATE_NUCLEOTIDE Day + ADP Day  (defaultCompartment Day)

1553. ORNITHINE-RACEMASE-RXN (reac_674_Day)
   L-ORNITHINE Day ⇌ CPD-217 Day  (defaultCompartment Day)

1554. ORNMUTST-RXN (reac_675_Day)
   CPD-217 Day ⇌ 24DINH2-PENTANOATE Day  (defaultCompartment Day)

1555. 2.4.1.67-RXN (reac_95_Day)
   CPD-1099 Day + CPD-458 Day ⇌ MYO-INOSITOL Day + CPD-170 Day  (defaultCompartment Day)

1556. RXN-8277 (reac_1257_Day)
   CPD-8046 Day + CPD-458 Day ⇌ MYO-INOSITOL Day + CPD-8047 Day  (defaultCompartment Day)

1557. RXN-8278 (reac_1258_Day)
   CPD-8046 Day + CPD-458 Day ⇌ CPD-8048 Day + MYO-INOSITOL Day  (defaultCompartment Day)

1558. RXN-8279 (reac_1259_Day)
   CPD-458 Day + CPD-8047 Day ⇌ MYO-INOSITOL Day + CPD-8049 Day  (defaultCompartment Day)

1559. RXN-8281 (reac_1260_Day)
   CPD-458 Day + 4-METHYL-MYO-INOSITOL Day ⇌ MYO-INOSITOL Day + CPD-8058 Day  (defaultCompartment Day)

1560. RXN-8292 (reac_1261_Day)
   5-O-METHYL-MYO-INOSITOL Day + CPD-458 Day ⇌ CPD-8071 Day + MYO-INOSITOL Day  (defaultCompartment Day)

1561. TETRAACYLDISACC4KIN-RXN (reac_1591_Day)
   BISOHMYR-GLC Day + ATP Day ⇌ LIPID-IV-A Day + ADP Day  (defaultCompartment Day)

1562. CELLULOSE-SYNTHASE-(GDP-FORMING)-RXN (reac_295_Day)
   GDP-D-GLUCOSE Day ⇌ GDP Day + 1-4-beta-D-Glucan Day  (defaultCompartment Day)

1563. CEL_tx (CEL_tx_Day)
   x_CELLULOSE Day ⇌ 1-4-beta-D-Glucan Day  (defaultCompartment Day)

1564. 2.4.1.142-RXN (reac_91_Day)
   NN-DIACETYLCHITOBIOSYLDIPHOSPHODOLICHO Day + GDP-MANNOSE Day ⇌ GDP Day + ALPHA-D-MANNOSYLCHITOBIO Day  (defaultCompartment Day)

1565. RXN-5462 (reac_1039_Day)
   GDP-MANNOSE Day + ALPHA-D-MANNOSYLCHITOBIO Day ⇌ GDP Day + CPD-5161 Day  (defaultCompartment Day)

1566. RXN-5463 (reac_1040_Day)
   GDP-MANNOSE Day + CPD-5161 Day ⇌ GDP Day + CPD-5162 Day  (defaultCompartment Day)

1567. RXN-5464 (reac_1041_Day)
   GDP-MANNOSE Day + CPD-5162 Day ⇌ GDP Day + CPD-5163 Day  (defaultCompartment Day)

1568. RXN-5465 (reac_1042_Day)
   GDP-MANNOSE Day + CPD-5163 Day ⇌ GDP Day + CPD-5164 Day  (defaultCompartment Day)

1569. RXN-8035 (reac_1236_Day)
   CPD-459 Day ⇌ CPD-7417 Day  (defaultCompartment Day)

1570. ARG_tx (ARG_tx_Day)
   x_ARG Day ⇌ ARG Day  (defaultCompartment Day)

1571. 5-METHYLTHIORIBOSE-KINASE-RXN (reac_170_Day)
   CPD-560 Day + ATP Day ⇌ CPD-444 Day + ADP Day  (defaultCompartment Day)

1572. 5.3.1.23-RXN (reac_172_Day)
   CPD-444 Day ⇌ CPD-1063 Day  (defaultCompartment Day)

1573. THYKI-RXN (reac_1605_Day)
   THYMIDINE Day + ATP Day ⇌ TMP Day + ADP Day  (defaultCompartment Day)

1574. TMP_tx (TMP_tx_Day)
   x_TMP Day ⇌ TMP Day  (defaultCompartment Day)

1575. RXN0-723 (reac_1388_Day)
   CTP Day ⇌ DCTP Day  (defaultCompartment Day)

1576. DCDPKIN-RXN (reac_341_Day)
   DCDP Day + ATP Day ⇌ ADP Day + DCTP Day  (defaultCompartment Day)

1577. dCMP_tx (dCMP_tx_Day)
   x_DCMP Day ⇌ DCMP Day  (defaultCompartment Day)

1578. ADENYL-KIN-RXN (reac_208_Day)
   AMP Day + ATP Day ⇌ 2 ADP Day  (defaultCompartment Day)

1579. AMP_tx (AMP_tx_Day)
   x_AMP Day ⇌ AMP Day  (defaultCompartment Day)

1580. ASP_tx (ASP_tx_Day)
   x_ASPARTATE Day ⇌ L-ASPARTATE Day  (defaultCompartment Day)

1581. ASPARTATEKIN-RXN (reac_265_Day)
   L-ASPARTATE Day + ATP Day ⇌ L-BETA-ASPARTYL-P Day + ADP Day  (defaultCompartment Day)

1582. CARNCOARACE-RXN (reac_290_Day)
   D-CARNITINYL-COA Day ⇌ L-CARNITINYL-COA Day  (defaultCompartment Day)

1583. CYCLOEUCALENOL-CYCLOISOMERASE-RXN (reac_317_Day)
   CYCLOEUCALENOL Day ⇌ OBTUSIFOLIOL Day  (defaultCompartment Day)

1584. Conol_tx (Conol_tx_Day)
   x_Conol Day ⇌ CONIFERYL-ALCOHOL Day  (defaultCompartment Day)

1585. Coumol_tx (Coumol_tx_Day)
   x_Couimol Day ⇌ COUMARYL-ALCOHOL Day  (defaultCompartment Day)

1586. FUCISOM-RXN (reac_413_Day)
   L-FUCOSE Day ⇌ L-FUCULOSE Day  (defaultCompartment Day)

1587. FUCULOKIN-RXN (reac_415_Day)
   ATP Day + L-FUCULOSE Day ⇌ FUCULOSE-1P Day + ADP Day  (defaultCompartment Day)

1588. GALACTOKIN-RXN (reac_419_Day)
   ATP Day + D-Galactose Day ⇌ GALACTOSE-1P Day + ADP Day  (defaultCompartment Day)

1589. GDPKIN-RXN (reac_430_Day)
   GDP Day + ATP Day ⇌ GTP Day + ADP Day  (defaultCompartment Day)

1590. GSAAMINOTRANS-RXN (reac_501_Day)
   GLUTAMATE-1-SEMIALDEHYDE Day ⇌ 5-AMINO-LEVULINATE Day  (defaultCompartment Day)

1591. GTPPYPHOSKIN-RXN (reac_505_Day)
   GTP Day + ATP Day ⇌ AMP Day + GDP-TP Day  (defaultCompartment Day)

1592. ILE_tx (ILE_tx_Day)
   x_ILE Day ⇌ ILE Day  (defaultCompartment Day)

1593. L-ARABINOKINASE-RXN (reac_577_Day)
   L-ARABINOSE Day + ATP Day ⇌ CPD-1825 Day + ADP Day  (defaultCompartment Day)

1594. MEVALONATE-KINASE-RXN (reac_629_Day)
   MEVALONATE Day + ATP Day ⇌ CPD-499 Day + ADP Day  (defaultCompartment Day)

1595. PHOSPHOMEVALONATE-KINASE-RXN (reac_704_Day)
   CPD-499 Day + ATP Day ⇌ CPD-641 Day + ADP Day  (defaultCompartment Day)

1596. NO3_tx (NO3_tx_Day)
   x_NITRATE Day ⇌ NITRATE Day  (defaultCompartment Day)

1597. OCTADECANAL-DECARBONYLASE-RXN (reac_667_Day)
   CPD-55 Day ⇌ CARBON-MONOXIDE Day + HEPTADECANE-CPD Day  (defaultCompartment Day)

1598. OHMETPYRKIN-RXN (reac_669_Day)
   HMP Day + ATP Day ⇌ AMINO-HYDROXYMETHYL-METHYL-PYR-P Day + ADP Day  (defaultCompartment Day)

1599. PYRIMSYN3-RXN (reac_737_Day)
   AMINO-HYDROXYMETHYL-METHYL-PYR-P Day + ATP Day ⇌ ADP Day + AMINO-HYDROXYMETHYL-METHYLPYRIMIDINE-PP Day  (defaultCompartment Day)

1600. PEPTIDYLPROLYL-ISOMERASE-RXN (reac_689_Day)
   CPD-8624 Day ⇌ CPD-8625 Day  (defaultCompartment Day)

1601. PNKIN-RXN (reac_706_Day)
   ATP Day + PYRIDOXINE Day ⇌ PYRIDOXINE-5P Day + ADP Day  (defaultCompartment Day)

1602. PRAISOM-RXN (reac_713_Day)
   N-(5-PHOSPHORIBOSYL)-ANTHRANILATE Day ⇌ CARBOXYPHENYLAMINO-DEOXYRIBULOSE-P Day  (defaultCompartment Day)

1603. PRO_tx (PRO_tx_Day)
   x_PRO Day ⇌ PRO Day  (defaultCompartment Day)

1604. PROLINE-RACEMASE-RXN (reac_721_Day)
   PRO Day ⇌ D-PROLINE Day  (defaultCompartment Day)

1605. PYRAMKIN-RXN (reac_735_Day)
   ATP Day + PYRIDOXAMINE Day ⇌ PYRIDOXAMINE-5P Day + ADP Day  (defaultCompartment Day)

1606. RXN-1725 (reac_846_Day)
   CPD-2183 Day ⇌ CPD-2184 Day  (defaultCompartment Day)

1607. RXN-1726 (reac_847_Day)
   CPD-2184 Day ⇌ CPD-2185 Day  (defaultCompartment Day)

1608. RXN-1727 (reac_848_Day)
   CPD-2185 Day ⇌ CPD-2186 Day  (defaultCompartment Day)

1609. RXN-8319 (reac_1285_Day)
   CPD-8087 Day ⇌ CPD-2186 Day  (defaultCompartment Day)

1610. RXN-8318 (reac_1284_Day)
   CPD-8086 Day ⇌ CPD-2185 Day  (defaultCompartment Day)

1611. RXN-1728 (reac_849_Day)
   CPD-2187 Day ⇌ CPD-2188 Day  (defaultCompartment Day)

1612. RXN-8296 (reac_1264_Day)
   CPD-2188 Day ⇌ CPD-8075 Day  (defaultCompartment Day)

1613. RXN-8297 (reac_1265_Day)
   CPD-8075 Day ⇌ CPD-8076 Day  (defaultCompartment Day)

1614. RXN-8307 (reac_1275_Day)
   CPD-8074 Day ⇌ CPD-8076 Day  (defaultCompartment Day)

1615. RXN-8308 (reac_1276_Day)
   CPD-8076 Day ⇌ CPD-8078 Day  (defaultCompartment Day)

1616. RXN-8299 (reac_1267_Day)
   CPD-2189 Day ⇌ CPD-8078 Day  (defaultCompartment Day)

1617. RXN-8309 (reac_1277_Day)
   CPD-8078 Day ⇌ CPD-2190 Day  (defaultCompartment Day)

1618. RXN-8301 (reac_1269_Day)
   CPD-8080 Day ⇌ CPD-2190 Day  (defaultCompartment Day)

1619. RXN-8304 (reac_1272_Day)
   CPD-8073 Day ⇌ CPD-8075 Day  (defaultCompartment Day)

1620. RXN-8305 (reac_1273_Day)
   CPD-8075 Day ⇌ CPD-2189 Day  (defaultCompartment Day)

1621. RXN-8298 (reac_1266_Day)
   CPD-8077 Day ⇌ CPD-2189 Day  (defaultCompartment Day)

1622. RXN-8306 (reac_1274_Day)
   CPD-2189 Day ⇌ CPD-8080 Day  (defaultCompartment Day)

1623. RXN-8300 (reac_1268_Day)
   CPD-8079 Day ⇌ CPD-8080 Day  (defaultCompartment Day)

1624. RXN-8302 (reac_1270_Day)
   CPD-2188 Day ⇌ CPD-8077 Day  (defaultCompartment Day)

1625. RXN-8303 (reac_1271_Day)
   CPD-8077 Day ⇌ CPD-8079 Day  (defaultCompartment Day)

1626. RXN-4209 (reac_930_Day)
   CPD-4125 Day ⇌ CPD-4126 Day  (defaultCompartment Day)

1627. RXN-8038 (reac_1239_Day)
   NEUROSPORENE Day ⇌ CPD-7419 Day  (defaultCompartment Day)

1628. RXN-8042 (reac_1240_Day)
   CPD-7496 Day ⇌ CPD1F-114 Day  (defaultCompartment Day)

1629. RXN1F-147 (reac_1405_Day)
   CPD1F-114 Day ⇌ CPD1F-115 Day  (defaultCompartment Day)

1630. RXN-8028 (reac_1235_Day)
   CPD1F-115 Day ⇌ CPD-7414 Day  (defaultCompartment Day)

1631. RXN1F-148 (reac_1406_Day)
   CPD1F-115 Day ⇌ CPD1F-118 Day  (defaultCompartment Day)

1632. RXN1F-150 (reac_1407_Day)
   CPD1F-114 Day ⇌ CPD1F-126 Day  (defaultCompartment Day)

1633. RXN1F-151 (reac_1408_Day)
   CPD1F-126 Day ⇌ CPD1F-129 Day  (defaultCompartment Day)

1634. RXN-8294 (reac_1262_Day)
   CPD-2187 Day ⇌ CPD-8073 Day  (defaultCompartment Day)

1635. RXN-8295 (reac_1263_Day)
   CPD-8073 Day ⇌ CPD-8074 Day  (defaultCompartment Day)

1636. RXN-8310 (reac_1278_Day)
   CPD-8082 Day ⇌ CPD-8084 Day  (defaultCompartment Day)

1637. RXN-8311 (reac_1279_Day)
   CPD-8084 Day ⇌ CPD-8081 Day  (defaultCompartment Day)

1638. RXN-8314 (reac_1281_Day)
   CPD-8083 Day ⇌ CPD-8081 Day  (defaultCompartment Day)

1639. RXN-8313 (reac_1280_Day)
   CPD-8082 Day ⇌ CPD-8083 Day  (defaultCompartment Day)

1640. RXN-8316 (reac_1282_Day)
   CPD-2183 Day ⇌ CPD-8086 Day  (defaultCompartment Day)

1641. RXN-8317 (reac_1283_Day)
   CPD-8086 Day ⇌ CPD-8087 Day  (defaultCompartment Day)

1642. RXN-8320 (reac_1286_Day)
   CPD-2181 Day ⇌ CPD-8088 Day  (defaultCompartment Day)

1643. RXN-8321 (reac_1287_Day)
   CPD-8088 Day ⇌ CPD-8089 Day  (defaultCompartment Day)

1644. RXN-8330 (reac_1296_Day)
   CPD-8089 Day ⇌ CPD-8090 Day  (defaultCompartment Day)

1645. RXN-8323 (reac_1289_Day)
   CPD-2182 Day ⇌ CPD-8090 Day  (defaultCompartment Day)

1646. RXN-8331 (reac_1297_Day)
   CPD-8090 Day ⇌ 1-183-2-183-SN-GLYCEROL-PHOSPHOCHOLINE Day  (defaultCompartment Day)

1647. RXN-8325 (reac_1291_Day)
   CPD-8093 Day ⇌ 1-183-2-183-SN-GLYCEROL-PHOSPHOCHOLINE Day  (defaultCompartment Day)

1648. RXN-8328 (reac_1294_Day)
   CPD-8088 Day ⇌ CPD-2182 Day  (defaultCompartment Day)

1649. RXN-8322 (reac_1288_Day)
   CPD-8091 Day ⇌ CPD-2182 Day  (defaultCompartment Day)

1650. RXN-8329 (reac_1295_Day)
   CPD-2182 Day ⇌ CPD-8093 Day  (defaultCompartment Day)

1651. RXN-8324 (reac_1290_Day)
   CPD-8092 Day ⇌ CPD-8093 Day  (defaultCompartment Day)

1652. RXN-8327 (reac_1293_Day)
   CPD-2181 Day ⇌ CPD-8091 Day  (defaultCompartment Day)

1653. RXN-8326 (reac_1292_Day)
   CPD-8091 Day ⇌ CPD-8092 Day  (defaultCompartment Day)

1654. RXN-8360 (reac_1301_Day)
   CPD-8157 Day ⇌ CPD-8158 Day  (defaultCompartment Day)

1655. RXN-8361 (reac_1302_Day)
   CPD-8158 Day ⇌ CPD-8159 Day  (defaultCompartment Day)

1656. RXN-8363 (reac_1303_Day)
   CPD-8160 Day ⇌ CPD-8161 Day  (defaultCompartment Day)

1657. RXN-8364 (reac_1304_Day)
   CPD-8161 Day ⇌ CPD-8162 Day  (defaultCompartment Day)

1658. RXN-8365 (reac_1305_Day)
   CPD-8163 Day ⇌ CPD-8164 Day  (defaultCompartment Day)

1659. RXN-8366 (reac_1306_Day)
   CPD-8165 Day ⇌ CPD-8167 Day  (defaultCompartment Day)

1660. RXN-8369 (reac_1309_Day)
   CPD-8167 Day ⇌ CPD-8168 Day  (defaultCompartment Day)

1661. RXN-8368 (reac_1308_Day)
   CPD-8166 Day ⇌ CPD-8168 Day  (defaultCompartment Day)

1662. RXN-8367 (reac_1307_Day)
   CPD-8165 Day ⇌ CPD-8166 Day  (defaultCompartment Day)

1663. RXN3O-680 (reac_1441_Day)
   MIPC Day + INOSITOL-PHOSPHATE Day ⇌ MIP2C Day  (defaultCompartment Day)

1664. RXN4KF-11496 (reac_1442_Day)
   CPD4KF-6 Day ⇌ CPD4KF-11 Day  (defaultCompartment Day)

1665. RXN4KF-20 (reac_1449_Day)
   CPD4KF-57 Day ⇌ CPD4KF-12 Day  (defaultCompartment Day)

1666. RXN4KF-15 (reac_1443_Day)
   CPD4KF-12 Day ⇌ CPD4KF-2302 Day  (defaultCompartment Day)

1667. RXN4KF-23 (reac_1452_Day)
   CPD4KF-2302 Day ⇌ CPD4KF-2303 Day  (defaultCompartment Day)

1668. RXN4KF-24 (reac_1453_Day)
   CPD4KF-10 Day ⇌ CPD4KF-2303 Day  (defaultCompartment Day)